Aminobenzoate degradation in Solibacillus silvestris (strain StLB046)
Subsystem of Path2Models BMID000000142344, a genome-scale metabolic model of Solibacillus silvestris (strain StLB046). It holds 2 reactions and 2 genes.
The model assigns no subsystems; reactions are grouped by the KEGG pathway of their KEGG reaction, so a group may be only a fragment of its pathway. Arrows are two-way because the pipeline did not curate directions.

reaction | equation | compartment | EC | gene rule | PMID
(S)-3-Hydroxybutanoyl-CoA hydro-lyase | H2O + crotonoyl-CoA(4-) ⇌ (S)-3-hydroxybutanoyl-CoA(4-) | intracellular | 4.2.1.-, 4.2.1.116, 4.2.1.17, 4.2.1.55 | SSIL_1253 | -
4-Nitrophenyl phosphate phosphohydrolase | H2O + 4-nitrophenyl phosphate ⇌ H(+) + 4-nitrophenolate + phosphate | intracellular | 3.1.3.1, 3.1.3.2, 3.1.3.41 | SSIL_1773 | -

Genes: SSIL_1253, SSIL_1773